A KEGG organism pathway
Organism: Listeria monocytogenes FSL R2-561 (Prokaryotes > Bacteria > Bacilli > Listeria)
Genes are placed on KEGG's reference pathway by orthology. The organism may not use every step.

Reaction sequence 1
1. GTP => (8S)-3',8-Cyclo-7,8-dihydroguanosine 5'-triphosphate. GTP + S-Adenosyl-L-methionine + Reduced acceptor <=> (8S)-3',8-Cyclo-7,8-dihydroguanosine 5'-triphosphate + 5'-Deoxyadenosine + L-Methionine + Acceptor (R09394, EC 4.1.99.22). Catalysed by GTP 3',8-cyclase: LMKG_01876.
2. (8S)-3',8-Cyclo-7,8-dihydroguanosine 5'-triphosphate => Precursor Z. (8S)-3',8-Cyclo-7,8-dihydroguanosine 5'-triphosphate + H2O <=> Precursor Z + Diphosphate (R11372, EC 4.6.1.17). Catalysed by cyclic pyranopterin monophosphate synthase: LMKG_01877.
3. Precursor Z => Molybdopterin. Precursor Z + 2 Thiocarboxy-[sulfur-carrier protein] <=> Molybdopterin + 2 Sulfur-carrier protein (R09395, EC 2.8.1.12). Catalysed by molybdopterin synthase catalytic subunit: LMKG_01879.
4. Molybdopterin => Adenylated molybdopterin. ATP + Molybdopterin <=> Diphosphate + Adenylated molybdopterin (R09726, EC 2.7.7.75). Catalysed by molybdopterin adenylyltransferase: LMKG_01875.
5. Adenylated molybdopterin => Molybdoenzyme molybdenum cofactor. Adenylated molybdopterin + Molybdate <=> Molybdoenzyme molybdenum cofactor + AMP + H2O (R09735, EC 2.10.1.1). Catalysed by molybdopterin molybdotransferase: LMKG_01881.

Reaction sequence 2 (genes listed for only part of it)
1. GTP => Formamidopyrimidine nucleoside triphosphate. GTP + H2O <=> Formamidopyrimidine nucleoside triphosphate (R00428, EC 3.5.4.16). Catalysed by GTP cyclohydrolase IA: LMKG_00401.
2. Formamidopyrimidine nucleoside triphosphate => 2,5-Diaminopyrimidine nucleoside triphosphate. Formamidopyrimidine nucleoside triphosphate + H2O <=> 2,5-Diaminopyrimidine nucleoside triphosphate + Formate (R05046, EC 3.5.4.16). Catalysed by GTP cyclohydrolase IA: LMKG_00401.
3. 2,5-Diaminopyrimidine nucleoside triphosphate <=> 2,5-Diamino-6-(5'-triphosphoryl-3',4'-trihydroxy-2'-oxopentyl)-amino-4-oxopyrimidine (R05048, EC 3.5.4.16). Catalysed by GTP cyclohydrolase IA: LMKG_00401.
4. 2,5-Diamino-6-(5'-triphosphoryl-3',4'-trihydroxy-2'-oxopentyl)-amino-4-oxopyrimidine => 7,8-Dihydroneopterin 3'-triphosphate. 7,8-Dihydroneopterin 3'-triphosphate + H2O <=> 2,5-Diamino-6-(5'-triphosphoryl-3',4'-trihydroxy-2'-oxopentyl)-amino-4-oxopyrimidine (R04639, EC 3.5.4.16). Catalysed by GTP cyclohydrolase IA: LMKG_00401.
5. 7,8-Dihydroneopterin 3'-triphosphate => Dihydroneopterin phosphate. Reaction R04638. No gene is listed for this step.
6. Dihydroneopterin phosphate => 7,8-Dihydroneopterin. Reaction R04621. No gene is listed for this step.
7. 7,8-Dihydroneopterin => 6-(Hydroxymethyl)-7,8-dihydropterin. 7,8-Dihydroneopterin <=> Glycolaldehyde + 6-(Hydroxymethyl)-7,8-dihydropterin (R03504, EC 4.1.2.25). Catalysed by 7,8-dihydroneopterin aldolase/epimerase/oxygenase: LMKG_03126.
8. 6-(Hydroxymethyl)-7,8-dihydropterin => 6-Hydroxymethyl-7,8-dihydropterin diphosphate. ATP + 6-(Hydroxymethyl)-7,8-dihydropterin <=> AMP + 6-Hydroxymethyl-7,8-dihydropterin diphosphate (R03503, EC 2.7.6.3). Catalysed by 2-amino-4-hydroxy-6-hydroxymethyldihydropteridine diphosphokinase: LMKG_03125.
9. From the product of step 7: 6-(Hydroxymethyl)-7,8-dihydropterin => Dihydropteroate. 6-(Hydroxymethyl)-7,8-dihydropterin + 4-Aminobenzoate <=> Dihydropteroate + H2O (R03066, EC 2.5.1.15). Catalysed by dihydropteroate synthase: LMKG_03127.
10. From the product of step 8: 6-Hydroxymethyl-7,8-dihydropterin diphosphate => Dihydropteroate. 6-Hydroxymethyl-7,8-dihydropterin diphosphate + 4-Aminobenzoate <=> Diphosphate + Dihydropteroate (R03067, EC 2.5.1.15). Catalysed by dihydropteroate synthase: LMKG_03127.
11. Dihydropteroate => Dihydrofolate. ATP + Dihydropteroate + L-Glutamate <=> ADP + Orthophosphate + Dihydrofolate (R02237, EC 6.3.2.12, 6.3.2.17). Catalysed by dihydrofolate synthase / folylpolyglutamate synthase: LMKG_00658.
12. Dihydrofolate <=> Tetrahydrofolate. Tetrahydrofolate + NAD+ <=> Dihydrofolate + NADH + H+ (R00936, EC 1.5.1.3). Catalysed by dihydrofolate reductase: LMKG_00465. Alternatively: Tetrahydrofolate + NADP+ <=> Dihydrofolate + NADPH + H+ (R00939, EC 1.5.1.3). Catalysed by dihydrofolate reductase: LMKG_00465.

Further reactions
- 7,8-Dihydroneopterin => 7,8-Dihydroxanthopterin. 7,8-Dihydroneopterin + Oxygen <=> 7,8-Dihydroxanthopterin + Formate + Glycolaldehyde (R11037, EC 1.13.11.81). Catalysed by 7,8-dihydroneopterin aldolase/epimerase/oxygenase: LMKG_03126.
- 7,8-Dihydroneopterin <=> 7,8-Dihydromonapterin (R11073, EC 5.1.99.8). Catalysed by 7,8-dihydroneopterin aldolase/epimerase/oxygenase: LMKG_03126.
- Dihydrofolate <=> Folate. Dihydrofolate + NAD+ <=> Folate + NADH + H+ (R02235, EC 1.5.1.3). Catalysed by dihydrofolate reductase: LMKG_00465.
- Folate => Tetrahydrofolate. Tetrahydrofolate + 2 NAD+ <=> Folate + 2 NADH + 2 H+ (R00937, EC 1.5.1.3). Catalysed by dihydrofolate reductase: LMKG_00465.
- Tetrahydrofolate <=> THF-L-glutamate. ATP + Tetrahydrofolate + L-Glutamate <=> ADP + Orthophosphate + THF-L-glutamate (R00942, EC 6.3.2.17). Catalysed by dihydrofolate synthase / folylpolyglutamate synthase: LMKG_00658.
- Folate => Tetrahydrofolate. Tetrahydrofolate + 2 NADP+ <=> Folate + 2 NADPH + 2 H+ (R00940, EC 1.5.1.3). Catalysed by dihydrofolate reductase: LMKG_00465.
- Dihydrofolate <=> Folate. Dihydrofolate + NADP+ <=> Folate + NADPH + H+ (R02236, EC 1.5.1.3). Catalysed by dihydrofolate reductase: LMKG_00465.
- 7,8-Dihydrobiopterin => Tetrahydrobiopterin. Tetrahydrobiopterin + NADP+ <=> 7,8-Dihydrobiopterin + NADPH + H+ (R11765, EC 1.5.1.3). Catalysed by dihydrofolate reductase: LMKG_00465.
- Molybdoenzyme molybdenum cofactor => Guanylyl molybdenum cofactor. Molybdoenzyme molybdenum cofactor + GTP <=> Guanylyl molybdenum cofactor + Diphosphate (R11581, EC 2.7.7.77). Catalysed by molybdenum cofactor guanylyltransferase: LMKG_01885.
- Chorismate => 4-Amino-4-deoxychorismate. Chorismate + L-Glutamine <=> 4-Amino-4-deoxychorismate + L-Glutamate (R01716, EC 2.6.1.85). Catalysed by para-aminobenzoate synthetase / 4-amino-4-deoxychorismate lyase: LMKG_02088.
- 4-Amino-4-deoxychorismate => 4-Aminobenzoate. 4-Amino-4-deoxychorismate <=> 4-Aminobenzoate + Pyruvate (R05553, EC 4.1.3.38). Catalysed by para-aminobenzoate synthetase / 4-amino-4-deoxychorismate lyase: LMKG_02088.
- THF-polyglutamate <=> THF-polyglutamate. ATP + THF-polyglutamate(n) + L-Glutamate <=> ADP + Orthophosphate + THF-polyglutamate(n+1) (R04241, EC 6.3.2.17). Catalysed by dihydrofolate synthase / folylpolyglutamate synthase: LMKG_00658.

The pathway described above: Folate biosynthesis - Listeria monocytogenes FSL R2-561
KEGG pathway lmg00790
Class: Metabolism > Metabolism of cofactors and vitamins

Modules complete in this genome
- Molybdenum cofactor biosynthesis, GTP => molybdenum cofactor (M00880)
